One subsystem of AGORA 1.03 Lactobacillus fermentum ATCC 14931, a genome-scale metabolic model of Lactobacillus fermentum ATCC 14931: 18 reactions and 10 genes.

1. alkaline phosphatase (Dihydroneopterin), EC 3.1.3.1
   7,8-dihydroneopterin 3-triphosphate(4-) + 3 Water → Dihydroneopterin + 2 proton + 3 hydrogenphosphate  (cytosol)

2. dihydroneopterin aldolase
   Dihydroneopterin → 2-Amino-4-hydroxy-6-hydroxymethyl-7,8-dihydropteridine + glycolaldehyde  (cytosol)
   Genes: 525325.3.peg.1355

3. dihydropteroate synthase
   2-Amino-4-hydroxy-6-hydroxymethyl-7,8-dihydropteridine + 4-Aminobenzoate → Dihydropteroate + Water  (cytosol)
   Genes: 525325.3.peg.1360

4. dihydrofolate synthase, EC 6.3.2.12, 6.3.2.17
   ATP + Dihydropteroate + L-glutamate(1-) → ADP + 7,8-Dihydrofolate + proton + hydrogenphosphate  (cytosol)
   Genes: 525325.3.peg.1358 or 525325.3.peg.915

5. dihydrofolate reductase
   7,8-Dihydrofolate + Nicotinamide adenine dinucleotide phosphate ⇌ Folate + Nicotinamide adenine dinucleotide phosphate - reduced  (cytosol)
   Genes: 525325.3.peg.1119

6. Dihydrofolate Reductase, EC 1.5.1.3
   7,8-Dihydrofolate + proton + Nicotinamide adenine dinucleotide phosphate - reduced ⇌ Nicotinamide adenine dinucleotide phosphate + 5,6,7,8-Tetrahydrofolate  (cytosol)
   Genes: 525325.3.peg.1119

7. TetrahydrofolateL-glutamate gamma-ligase (ADP-forming), EC 6.3.2.17
   ATP + L-glutamate(1-) + 5,6,7,8-Tetrahydrofolate → ADP + proton + hydrogenphosphate + Tetrahydrofolyl-[Glu](2)  (cytosol)
   Genes: 525325.3.peg.1358 or 525325.3.peg.915

8. Formate-Tetrahydrofolate Ligase
   ATP + Formate + 5,6,7,8-Tetrahydrofolate → 10-Formyltetrahydrofolate + ADP + hydrogenphosphate  (cytosol)
   Genes: 525325.3.peg.607

9. Folylpolyglutamate Synthetase (10Fthf)
   10-Formyltetrahydrofolate + ATP + 4 L-glutamate(1-) → 10-formyltetrahydrofolate-[Glu](5) + ADP + 3 Water + proton + hydrogenphosphate  (cytosol)
   Genes: 525325.3.peg.1358 or 525325.3.peg.915

10. Methenyltetrahydrofolate Cyclohydrolase, EC 1.5.1.15, 3.5.4.9
   Water + 5,10-Methenyltetrahydrofolate ⇌ 10-Formyltetrahydrofolate + proton  (cytosol)
   Genes: 525325.3.peg.1437 or 525325.3.peg.607

11. 2-amino-4-hydroxy-6-hydroxymethyldihydropteridine diphosphokinase
   2-Amino-4-hydroxy-6-hydroxymethyl-7,8-dihydropteridine + ATP → 2-Amino-4-hydroxy-6-hydroxymethyl-7,8-dihydropteridine diphosphate + AMP + proton  (cytosol)
   Genes: 525325.3.peg.1356

12. dihydropteroate synthase, EC 2.5.1.15
   2-Amino-4-hydroxy-6-hydroxymethyl-7,8-dihydropteridine diphosphate + 4-Aminobenzoate → Dihydropteroate + Diphosphate  (cytosol)
   Genes: 525325.3.peg.1360

13. 5-Formethyltetrahydrofolate Cyclo-Ligase, EC 6.3.3.2
   5-formyltetrahydrofolate(2-) + ATP → ADP + 5,10-Methenyltetrahydrofolate + hydrogenphosphate  (cytosol)
   Genes: 525325.3.peg.1419

14. Methylenetetrahydrofolate Dehydrogenase (NADP), EC 1.5.1.5
   5,10-Methylenetetrahydrofolate + Nicotinamide adenine dinucleotide phosphate ⇌ 5,10-Methenyltetrahydrofolate + Nicotinamide adenine dinucleotide phosphate - reduced  (cytosol)
   Genes: 525325.3.peg.1437

15. GTP 7, 8-8, 9-Dihydrolase, EC 3.5.4.16
   GTP + Water → Formamidopyrimidine nucleoside triphosphate  (cytosol)
   Genes: 525325.3.peg.1357

16. Formamidopyrimidine Nucleoside Triphosphate 7, 8-8, 9-Dihydrolase, EC 3.5.4.16
   Formamidopyrimidine nucleoside triphosphate + Water → 2,5-Diaminopyrimidine nucleoside triphosphate + Formate + proton  (cytosol)
   Genes: 525325.3.peg.1357

17. GTP 7, 8-8, 9-Dihydrolase, EC 3.5.4.16
   2,5-Diaminopyrimidine nucleoside triphosphate → 2,5-Diamino-6-(5-triphosphoryl-3,4-trihydroxy-2-oxopentyl)- amino-4-oxopyrimidine  (cytosol)
   Genes: 525325.3.peg.1357

18. 2-Amino-4-Hydroxy-6- (Erythro-1, 2, 3-Trihydroxypropyl) Dihydropteridine Triphosphate 7, 8-8, 9-Dihydrolase, EC 3.5.4.16
   7,8-dihydroneopterin 3-triphosphate(4-) + Water → 2,5-Diamino-6-(5-triphosphoryl-3,4-trihydroxy-2-oxopentyl)- amino-4-oxopyrimidine  (cytosol)
   Genes: 525325.3.peg.1357

Genes: 525325.3.peg.1119, 525325.3.peg.1358, 525325.3.peg.915, 525325.3.peg.1355, 525325.3.peg.1360, 525325.3.peg.1419, 525325.3.peg.607, 525325.3.peg.1356, 525325.3.peg.1437, 525325.3.peg.1357

Subsystem: Folate metabolism